One subsystem of L_lactis_310 (DriesClose/Validation-PaRMMoSaHN), a genome-scale metabolic model of an organism or community that the file does not name: 23 reactions and 5 genes.

- NAD + Ethanol <-> H+ + NADH + Acetaldehyde in the cytosol. Ethanol:NAD+ oxidoreductase (EC 1.1.1.1), encoded by MAHDIM_12250. KEGG R00754; MetaNetX MNXR95725.
- H2O + NAD + Acetaldehyde -> 2 H+ + NADH + Acetate in the cytosol. Acetaldehyde:NAD+ oxidoreductase (EC 1.2.1.3, 1.1.1.70), encoded by MAHDIM_12250. KEGG R00710; MetaNetX MNXR95749.
- H2O + NADP + Acetaldehyde -> 2 H+ + NADPH + Acetate in the cytosol. Acetaldehyde:NADP+ oxidoreductase (EC 1.2.1.4), no gene assigned. KEGG R00711; MetaNetX MNXR95750.
- 2 H+ + NADH + beta-Alanine <-> H2O + NAD + 3-Aminopropanal in the cytosol. 3-aminopropanal:NAD+ oxidoreductase (EC 1.2.1.3, 1.1.1.70), encoded by MAHDIM_12250. KEGG R00904; MetaNetX MNXR95748.
- NAD + Glycerol <-> H+ + NADH + D-Glyceraldehyde in the cytosol. Glycerol:NAD+ oxidoreductase (EC 1.1.1.1), encoded by MAHDIM_01965 or MAHDIM_02315 or MAHDIM_10890 or MAHDIM_12250. KEGG R01036; MetaNetX MNXR95709.
- NAD + Retinol <-> H+ + NADH + Retinal in the cytosol. Retinol:NAD+ oxidoreductase (EC 1.1.1.1), encoded by MAHDIM_00735 or MAHDIM_12250. KEGG R02124; MetaNetX MNXR103439.
- H+ + NADH + Propanal <-> NAD + Optal in the cytosol. Propane-1,3-diol:NAD+ 1-oxidoreductase (EC 1.1.1.1), encoded by MAHDIM_12250. KEGG R02377; MetaNetX MNXR95727.
- NAD + 2-phenylethanol <-> H+ + NADH + alpha-Tolualdehyde in the cytosol. Phenylethylalcohol:NAD+ oxidoreductase (EC 1.1.1.1), encoded by MAHDIM_12250. KEGG R02611; MetaNetX MNXR95722.
- H2O + NAD + Protocatechuatealdehyde <-> 2 H+ + NADH + Homoprotocatechuate in the cytosol. 3,4-Dihydroxyphenylacetaldehyde:NAD+ oxidoreductase (EC 1.2.1.3, 1.1.1.70), encoded by MAHDIM_12250. KEGG R03300; MetaNetX MNXR94831.
- NAD + Tyrosol <-> H+ + NADH + 4-Hydroxyphenylacetaldehyde in the cytosol. 4-Hydroxyphenylethanol:NAD+ oxidoreductase (EC 1.1.1.1), encoded by MAHDIM_12250. KEGG R04304; MetaNetX MNXR108795.
- NAD + 5beta-Cholestane-3alpha,7alpha,26-triol <-> H+ + NADH + 3alpha,7alpha-Dihydroxy-5beta-cholestan-26-al in the cytosol. rxn03282 (EC 1.1.1.1), encoded by MAHDIM_12250. KEGG R04805; MetaNetX MNXR109129.
- NAD + 3,4-Dihydroxyphenylethyleneglycol <-> H+ + NADH + 3,4-Dihydroxymandelaldehyde in the cytosol. 3,4-Dihydroxyphenylethyleneglycol:NAD+ oxidoreductase (EC 1.1.1.1), encoded by MAHDIM_12250. KEGG R04880; MetaNetX MNXR94833.
- H2O + NAD + 3,4-Dihydroxymandelaldehyde <-> 2 H+ + NADH + Dihydroxymandelic acid in the cytosol. 3,4-Dihydroxymandelaldehyde:NAD+ oxidoreductase (EC 1.2.1.3, 1.1.1.70), encoded by MAHDIM_12250. KEGG R04882; MetaNetX MNXR109188.
- H2O + NAD + 3-Methoxy-4-hydroxyphenylglycolaldehyde <-> 2 H+ + NADH + Vanillylmandelic acid in the cytosol. 3-Methoxy-4-hydroxyphenylglycolaldehyde:NAD+ oxidoreductase (EC 1.2.1.3, 1.1.1.70), encoded by MAHDIM_12250. KEGG R04891; MetaNetX MNXR109196.
- NAD + Isoamyl alcohol <-> H+ + NADH + 3-Methylbutanal in the cytosol. 3-Methylbutanol:NAD(P) oxidoreductase (EC 1.1.1.1), encoded by MAHDIM_12250. MetaNetX MNXR95720.
- NAD + 1-Naphthalenemethanol <-> H+ + NADH + 1-Naphthaldehyde in the cytosol. 1-hydroxymethylnaphthalene:NAD+ oxidoreductase (EC 1.1.1.1), encoded by MAHDIM_12250. KEGG R06917; MetaNetX MNXR110642.
- NAD + (2-Naphthyl)methanol <-> H+ + NADH + 2-Naphthaldehyde in the cytosol. (2-naphthyl)methanol:NAD+ oxidoreductase (EC 1.1.1.1), encoded by MAHDIM_12250. KEGG R06927; MetaNetX MNXR110652.
- H+ + NADH + Chloral hydrate -> H2O + NAD + Trichloroethanol in the cytosol. Trichloroethanol:NAD+ oxidoreductase (EC 1.1.1.1), encoded by MAHDIM_12250. KEGG R07105; MetaNetX MNXR110813.
- H+ + NADH + Aldophosphamide <-> NAD + Alcophosphamide in the cytosol. alcophosphamide:NAD+ oxidoreductase (EC 1.1.1.1), encoded by MAHDIM_12250. KEGG R08281; MetaNetX MNXR111836.
- NAD + 2-Phenyl-1,3-propanediol monocarbamate <-> H+ + NADH + 3-Carbamoyl-2-phenylpropionaldehyde in the cytosol. 2-phenyl-1,3-propanediol monocarbamate:NAD+ oxidoreductase (EC 1.1.1.1), encoded by MAHDIM_12250. KEGG R08306; MetaNetX MNXR111858.
- NAD + 4-Hydroxy-5-phenyltetrahydro-1,3-oxazin-2-one <-> H+ + NADH + 5-Phenyl-1,3-oxazinane-2,4-dione in the cytosol. 4-hydroxy-5-phenyltetrahydro-1,3-oxazin-2-one:NAD+ oxidoreductase (EC 1.1.1.1), encoded by MAHDIM_12250. KEGG R08310; MetaNetX MNXR111862.
- NAD + trans-3-Chloro-2-propene-1-ol <-> H+ + NADH + 3-Chloroallyl aldehyde in the cytosol. trans-3-Chloro-2-propene-1-ol:NAD+ oxidoreductase (EC 1.1.1.1), encoded by MAHDIM_12250. KEGG R05233; MetaNetX MNXR109409.
- NAD + cis-3-Chloro-2-propene-1-ol <-> H+ + NADH + cis-3-Chloroallyl aldehyde in the cytosol. cis-3-Chloro-2-propene-1-ol:NAD+ oxidoreductase (EC 1.1.1.1), encoded by MAHDIM_12250. KEGG R05234; MetaNetX MNXR109410.

Subsystem: L-tryptophan degradation V (side chain pathway)